Linoleate metabolism in Homo sapiens
Subsystem of Recon205_20150128 (opencobra/cobratoolbox), a genome-scale metabolic model of Homo sapiens. It holds 24 reactions and 17 genes.

reaction | equation | compartment | EC | gene rule | PMID
RE3258 | H2O + 12(13)-EpOME ⇌ 12,13-hydroxyoctadec-9(Z)-enoate | cytosol | 3.3.2.9 | EPHX2 | 10933884
RE3260 | UDP-D-glucuronate + 12,13-hydroxyoctadec-9(Z)-enoate → H+ + UDP + 12-hydroxy-13-O-D-glucuronoside-octadec-9Z-enoate | cytosol | 2.4.1.17 | UGT1A1 | 10933884
RE3264 | UDP-D-glucuronate + 12,13-hydroxyoctadec-9(Z)-enoate → H+ + UDP + 12-O-D-glucuronoside-13-hydroxyoctadec-9Z-enoate | cytosol | 2.4.1.17 | UGT1A1 | 10933884
RE3258 | H2O + 12(13)-EpOME ⇌ 12,13-hydroxyoctadec-9(Z)-enoate | endoplasmic reticulum | 3.3.2.9 | EPHX1 | 10933884
RE3260 | UDP-D-glucuronate + 12,13-hydroxyoctadec-9(Z)-enoate → H+ + UDP + 12-hydroxy-13-O-D-glucuronoside-octadec-9Z-enoate | endoplasmic reticulum | 2.4.1.17 | (UGT1A9) or (UGT2B11) or (UGT2B17) or (UGT2B4) or (UGT2B7) or (UGT1A6) or (UGT1A4) or (UGT1A3) or (UGT1A5) or (UGT2B10) or (UGT2B15) or (UGT2B28) or (UGT1A7) or (UGT1A10) or (UGT1A1) | 10933884
RE3264 | UDP-D-glucuronate + 12,13-hydroxyoctadec-9(Z)-enoate → H+ + UDP + 12-O-D-glucuronoside-13-hydroxyoctadec-9Z-enoate | endoplasmic reticulum | 2.4.1.17 | (UGT1A9) or (UGT2B11) or (UGT2B17) or (UGT2B4) or (UGT2B7) or (UGT1A6) or (UGT1A4) or (UGT1A3) or (UGT1A5) or (UGT2B10) or (UGT2B15) or (UGT2B28) or (UGT1A7) or (UGT1A10) or (UGT1A1) | 10933884
RE3259 | H2O + 9(10)-EpOME ⇌ 9,10-hydroxyoctadec-12(Z)-enoate | cytosol | 3.3.2.9 | EPHX2 | 10933884
RE3261 | UDP-D-glucuronate + 9,10-hydroxyoctadec-12(Z)-enoate → H+ + UDP + 9-hydroxy-10-O-D-glucuronoside-12Z-octadecenoate | cytosol | 2.4.1.17 | UGT1A1 | 10933884
RE3265 | UDP-D-glucuronate + 9,10-hydroxyoctadec-12(Z)-enoate → H+ + UDP + 10-hydroxy-octadec-12Z-enoate-9-beta-D-glucuronide | cytosol | 2.4.1.17 | UGT1A1 | 10933884
RE3259 | H2O + 9(10)-EpOME ⇌ 9,10-hydroxyoctadec-12(Z)-enoate | endoplasmic reticulum | 3.3.2.9 | EPHX1 | 10933884
RE3261 | UDP-D-glucuronate + 9,10-hydroxyoctadec-12(Z)-enoate → H+ + UDP + 9-hydroxy-10-O-D-glucuronoside-12Z-octadecenoate | endoplasmic reticulum | 2.4.1.17 | (UGT1A9) or (UGT2B11) or (UGT2B17) or (UGT2B4) or (UGT2B7) or (UGT1A6) or (UGT1A4) or (UGT1A3) or (UGT1A5) or (UGT2B10) or (UGT2B15) or (UGT2B28) or (UGT1A7) or (UGT1A10) or (UGT1A1) | 10933884
RE3265 | UDP-D-glucuronate + 9,10-hydroxyoctadec-12(Z)-enoate → H+ + UDP + 10-hydroxy-octadec-12Z-enoate-9-beta-D-glucuronide | endoplasmic reticulum | 2.4.1.17 | (UGT1A9) or (UGT2B11) or (UGT2B17) or (UGT2B4) or (UGT2B7) or (UGT1A6) or (UGT1A4) or (UGT1A3) or (UGT1A5) or (UGT2B10) or (UGT2B15) or (UGT2B28) or (UGT1A7) or (UGT1A10) or (UGT1A1) | 10933884
RE3409 | O2 + linoleate → 11-HpODE | cytosol | 1.13.11.45 | - | 11686005
RE3410 | H+ + 9,10-12,13-diepoxy-octadecanoate → H2O + 12,13-epoxy-9-alkoxy-10E-octadecenoate | cytosol | - | - | 11408659, 11686005 Closed in the default model.
RE3408 | H+ + 12,13-epoxy-9-alkoxy-10E-octadecenoate ⇌ trans-4,5-epoxy-2(E)-decenal + octanoate radical | cytosol | - | - | 11742529
RE3411 | H2O + 13(S)-HPODE(1-) ⇌ 4-hydroperoxy-2-nonenal + nonanoate | cytosol | - | - | 11408659, 11686005
RE2346 | 4-hydroperoxy-2-nonenal ⇌ H2O + 4-oxo-2-nonenal | cytosol | - | - | 11408659, 11686005
RE3420 | 1-hydroperoxy-8-carboxyoctyl 3,4-epoxynon-(2E)-enyl ether ⇌ 3 H+ + 4-oxo-2-nonenal + Azelaic acid | cytosol | - | - | 11408659, 11686005
RE3417 | 1-hydroperoxy-8-carboxyoctyl 3,4-epoxynon-(2E)-enyl ether ⇌ H+ + 3,4-epoxynonanal + Azelaic acid | cytosol | - | - | 11408659, 11686005
RE3413 | 4-hydroxy-2-nonenal ⇌ 3,4-epoxynonanal | cytosol | - | - | 11408659, 11686005
RE3412 | O2 + 9,10-12,13-diepoxy-octadecanoate → 1-hydroperoxy-8-carboxyoctyl 3,4-epoxynon-(2E)-enyl ether | cytosol | - | - | 11408659, 11686005
RE3414 | 13-oxy radical-octadecadienoate ⇌ pentyl radical + 13-oxo-9Z,11E-tridecadienoate | cytosol | - | - | 11742529
RE3415 | 13-oxy radical-octadecadienoate ⇌ 12,13-epoxylinoleic acid radical | cytosol | - | - | 11742529
RE3407 | O2 + L-ascorbate + 12,13-epoxylinoleic acid radical → monodehydroascorbate(1-) + 12,13-epoxy-9-hydroperoxy-10E-octadecenoate | cytosol | - | - | 11742529

Genes: EPHX2, EPHX1, UGT1A1, UGT1A9, UGT2B11, UGT2B17, UGT2B4, UGT2B7, UGT1A6, UGT1A4, UGT1A3, UGT1A5, UGT2B10, UGT2B15, UGT2B28, UGT1A7, UGT1A10